benzoyl-CoA biosynthesis in an organism or community that the file does not name
Subsystem of GCA_029023865.1 (dienerlab/2026_strain_course), a genome-scale metabolic model of an organism or community that the file does not name. It holds 19 reactions and 2 genes.

1. Succinyl-CoA:acetyl-CoA C-acyltransferase (rxn00598_c0), EC 2.3.1.16, 2.3.1.9
   CoA + 3-Oxoadipyl-CoA => Acetyl-CoA + Succinyl-CoA  (cytosol)
   Genes: CP118969_1_609 or CP118969_1_855

2. acetyl-CoA:propanoyl-CoA 2-C-acetyltransferase (rxn00676_c0), EC 2.3.1.16, 2.3.1.9
   Acetyl-CoA + Propionyl-CoA <=> CoA + 2-Methylacetoacetyl-CoA  (cytosol)
   Genes: CP118969_1_609 or CP118969_1_855

3. butanoyl-CoA:acetyl-CoA C-butanoyltransferase (rxn00874_c0), EC 2.3.1.16, 2.3.1.9
   Acetyl-CoA + Butyryl-CoA <=> CoA + 3-Oxohexanoyl-CoA  (cytosol)
   Genes: CP118969_1_609 or CP118969_1_855

4. Octanoyl-CoA:acetyl-CoA C-acyltransferase (rxn02680_c0), EC 2.3.1.16, 2.3.1.9
   Acetyl-CoA + Octanoyl-CoA <=> CoA + 3-Oxodecanoyl-CoA  (cytosol)
   Genes: CP118969_1_609 or CP118969_1_855

5. myristoyl-CoA:acetylCoA C-myristoyltransferase (rxn02804_c0), EC 2.3.1.16, 2.3.1.9
   Acetyl-CoA + Myristoyl-CoA <=> CoA + 3-Oxopalmitoyl-CoA  (cytosol)
   Genes: CP118969_1_609 or CP118969_1_855

6. Decanoyl-CoA:acetyl-CoA C-acyltransferase (rxn03243_c0), EC 2.3.1.16, 2.3.1.9
   Acetyl-CoA + Decanoyl-CoA <=> CoA + 3-Oxododecanoyl-CoA  (cytosol)
   Genes: CP118969_1_609 or CP118969_1_855

7. Hexanoyl-CoA:acetyl-CoA C-acyltransferase (rxn03248_c0), EC 2.3.1.16, 2.3.1.9
   Acetyl-CoA + Hexanoyl-CoA <=> CoA + 3-Oxooctanoyl-CoA  (cytosol)
   Genes: CP118969_1_609 or CP118969_1_855

8. rxn03796 (rxn03796_c0), EC 2.3.1.16, 2.3.1.9
   CoA + Benzoyl acetyl-CoA <=> H+ + Acetyl-CoA + Benzoyl-CoA  (cytosol)
   Genes: CP118969_1_609 or CP118969_1_855

9. Acyl-CoA:acetyl-CoA C-acyltransferase (rxn05831_c0), EC 2.3.1.16, 2.3.1.9
   Acetyl-CoA + Acyl-CoA <=> CoA + 3-Oxoacyl-CoA  (cytosol)
   Genes: CP118969_1_609 or CP118969_1_855

10. Lauroyl-CoA:acetyl-CoA C-acyltransferase (rxn06510_c0), EC 2.3.1.16, 2.3.1.9
   Acetyl-CoA + Lauroyl-CoA <=> CoA + 3-Oxotetradecanoyl-CoA  (cytosol)
   Genes: CP118969_1_609 or CP118969_1_855

11. rxn07681 (rxn07681_c0), EC 2.3.1.16, 2.3.1.9
   Acetyl-CoA + OPC6-CoA <=> CoA + 3-Oxo-OPC8-CoA  (cytosol)
   Genes: CP118969_1_609 or CP118969_1_855

12. rxn07685 (rxn07685_c0), EC 2.3.1.16, 2.3.1.9
   Acetyl-CoA + OPC4-CoA <=> CoA + 3-Oxo-OPC6-CoA  (cytosol)
   Genes: CP118969_1_609 or CP118969_1_855

13. rxn07689 (rxn07689_c0), EC 2.3.1.16, 2.3.1.9
   Acetyl-CoA + (+)-7-Isojasmonic acid CoA <=> CoA + 3-Oxo-OPC4-CoA  (cytosol)
   Genes: CP118969_1_609 or CP118969_1_855

14. rxn07727 (rxn07727_c0), EC 2.3.1.16, 2.3.1.9
   Acetyl-CoA + (4Z,7Z,10Z,13Z,16Z,19Z)-Docosahexaenoyl-CoA <=> CoA + (6Z,9Z,12Z,15Z,18Z,21Z)-3-Oxotetracosahexa-6,9,12,15,18,21-enoyl-CoA  (cytosol)
   Genes: CP118969_1_609 or CP118969_1_855

15. rxn07743 (rxn07743_c0), EC 2.3.1.16, 2.3.1.9
   Acetyl-CoA + (4Z,7Z,10Z,13Z,16Z)-Docosapentaenoyl-CoA <=> CoA + (6Z,9Z,12Z,15Z,18Z)-3-Oxotetracosapenta-6,9,12,15,18-enoyl-CoA  (cytosol)
   Genes: CP118969_1_609 or CP118969_1_855

16. 7-methyl-3-oxo-6-octenoyl-CoA:acetyl-CoA C-acyltransferase (rxn07880_c0), EC 2.3.1.16, 2.3.1.9
   CoA + 7-Methyl-3-oxo-6-octenoyl-CoA <=> Acetyl-CoA + 5-Methylhex-4-enoyl-CoA  (cytosol)
   Genes: CP118969_1_609 or CP118969_1_855

17. 3-methylcrotonyl-CoA:acetyl-CoA C-acyltransferase (rxn07884_c0), EC 2.3.1.16, 2.3.1.9
   CoA + 5-Methyl-3-oxo-4-hexenoyl-CoA <=> H+ + Acetyl-CoA + Dimethylacryloyl-CoA  (cytosol)
   Genes: CP118969_1_609 or CP118969_1_855

18. acetyl-CoA C-acyltransferase, putative / 3-ketoacyl-CoA thiolase, putative (rxn03288_c0), EC 2.3.1.16, 2.3.1.9
   CoA + 3alpha,7alpha-Dihydroxy-5beta-24-oxocholestanoyl-CoA => Propionyl-CoA + Chenodeoxyglycocholoyl-CoA  (cytosol)
   Genes: CP118969_1_609 or CP118969_1_855

19. 3-ketoacyl-CoA thiolase (rxn08767_c0), EC 2.3.1.16, 2.3.1.9
   CoA + 3-Oxostearoyl-CoA => H+ + Acetyl-CoA + Palmitoyl-CoA  (cytosol)
   Genes: CP118969_1_609 or CP118969_1_855

Genes: CP118969_1_609, CP118969_1_855